Terpenoid backbone biosynthesis in Arabidopsis thaliana
Subsystem of Arabidopsis (sysbiolux/ISB705MetabolicNetworkModeling), a genome-scale metabolic model of Arabidopsis thaliana. It holds 15 reactions and 21 genes.
The model file names no subsystems; reactions are grouped by the subsystem or pathway that their identifiers have in BiGG, VMH, KEGG or MetaCyc, so a group may be only a fragment of its pathway.

1. Isopentenyl-diphosphate delta3-delta2-isomerase
   Dimethylallyl diphosphate ⇌ Isopentenyl diphosphate  (cytoplasm)
   Genes: IPP2 or IPP1

2. Dimethylallyl-diphosphate:isopentenyl-diphosphate
   Dimethylallyl diphosphate + Isopentenyl diphosphate → Diphosphate + Geranyl diphosphate  (cytoplasm)
   Genes: GGPS2 or GGPS1

3. Geranyl-diphosphate:isopentenyl-diphosphate geranyltrans-transferase
   Isopentenyl diphosphate + Geranyl diphosphate → Diphosphate + trans,trans-Farnesyl diphosphate  (cytoplasm)
   Genes: GGPS2

4. Geranylgeranyl diphosphate:Isopentenyl diphosphate geranylgeranyl
   Isopentenyl diphosphate + trans,trans,cis-Geranylgeranyl diphosphate ⇌ Diphosphate + Dehydrodolichol diphosphate  (cytoplasm)
   Genes: SPS2 or ABC4 or SPS1 or COS1 or COX10

5. trans,trans-Farnesyl-diphosphate:isopentenyl-diphosphate
   Diphosphate + Geranylgeranyl diphosphate → trans,trans-Farnesyl diphosphate + Isopentenyl diphosphate  (cytoplasm)
   Genes: GGPS2

6. geranylgeranyl reductase
   5 H+ + NADPH + Geranylgeranyl diphosphate → NADP+ + Phytyl diphosphate  (cytoplasm)
   Genes: AT1G74470

7. ATP:(R)-5-phosphomevalonate phosphotransferase
   ADP + (R)-5-Diphosphomevalonate → ATP + (R)-5-Phosphomevalonate  (cytoplasm)
   Genes: AT1G31910

8. 1-Deoxy-D-xylulose-5-phosphate isomeroreductase
   H+ + NADPH + 1-Deoxy-D-xylulose 5-phosphate → NADP+ + 2-C-Methyl-D-erythritol 4-phosphate  (cytoplasm)
   Genes: DXR

9. CTP: 2-C-Methyl-D-erythritol 4-phosphate cytidylyltransferase
   H+ + CTP + 2-C-Methyl-D-erythritol 4-phosphate ⇌ Diphosphate + 4-(Cytidine 5'-diphospho)-2-C-methyl-D-erythritol  (cytoplasm)
   Genes: ISPD

10. ATP:4-(Cytidine 5'-diphospho)-2-C-methyl-D-erythritol
   ATP + 4-(Cytidine 5'-diphospho)-2-C-methyl-D-erythritol → 2 H+ + ADP + 2-Phospho-4-(cytidine 5'-diphospho)-2-C-methyl-D-erythritol  (cytoplasm)
   Genes: CDPMEK

11. 2-Phospho-4-(cytidine 5'-diphospho)-2-C-methyl-D-erythritol
   2-Phospho-4-(cytidine 5'-diphospho)-2-C-methyl-D-erythritol ⇌ CMP + 2-C-Methyl-D-erythritol 2,4-cyclodiphosphate  (cytoplasm)
   Genes: ISPF

12. isopentenyl-diphosphate:NAD(P)+ oxidoreductase
   H+ + NADPH + 1-Hydroxy-2-methyl-2-butenyl 4-diphosphate → H2O + NADP+ + Isopentenyl diphosphate  (cytoplasm)
   Genes: HDR

13. ATP:(R)-5-diphosphomevalonate carboxy-lyase (adding ATP;
   ATP + (R)-5-Diphosphomevalonate → Orthophosphate + ADP + CO2 + Isopentenyl diphosphate  (cytoplasm)
   Genes: MVD1 or AT3G54250

14. (R)-Mevalonate:NADP+ oxidoreductase (CoA acylating)
   27 H+ + 2 NADPH + 9 (S)-3-Hydroxy-3-methylglutaryl-CoA → 9 CoA + 2 NADP+ + 2 (R)-Mevalonate  (cytoplasm)
   Genes: HMG1 or HMG2

15. ATP:(R)-mevalonate 5-phosphotransferase
   9 ATP + 2 (R)-Mevalonate → 11 H+ + 9 ADP + 9 (R)-5-Phosphomevalonate  (cytoplasm)
   Genes: MK